AGORA 1.03 Actinomyces odontolyticus ATCC 17982: Citric acid cycle
Organism: Actinomyces odontolyticus ATCC 17982
14 reactions and 8 genes.

1. succinate dehyrdogenase (SUCD4)
   FADH2 + Ubiquinone-8 <-> FAD + Ubiquinol-8  (cytosol)
   Genes: 411466.7.peg.259 and 411466.7.peg.260

2. 3-Carboxy-1-hydroxypropyl-ThPP:lipoamide (3CARLPDH)
   3-Carboxy-1-hydroxypropyl-ThPP + lipoamide <-> S-Succinyldihydrolipoamide + Thiamine diphosphate  (cytosol)
   Genes: 411466.7.peg.1823

3. 2-oxoglutarate dehydrogenase (r0163c)
   2-Oxoglutarate + H+ + Thiamine diphosphate -> 3-Carboxy-1-hydroxypropyl-ThPP + CO2  (cytosol)
   Genes: 411466.7.peg.1823

4. fumarate reductase (FRD2)
   Fumarate + Menaquinol 8 -> Menaquinone 8 + Succinate  (cytosol)
   Genes: 411466.7.peg.259 and 411466.7.peg.260

5. succinate dehydrogenase (irreversible) (menaquinone8) (SUCDimq)
   Menaquinone 8 + Succinate -> Fumarate + Menaquinol 8  (cytosol)
   Genes: 411466.7.peg.259 and 411466.7.peg.260 and 411466.7.peg.261

6. fumarate reductase (FRD3), EC 1.3.99.1
   2-Demethylmenaquinol 8 + Fumarate -> 2-Demethylmenaquinone 8 + Succinate  (cytosol)
   Genes: 411466.7.peg.259 and 411466.7.peg.260

7. succinate dehydrogenase (SUCD1), EC 1.3.5.1
   FAD + Succinate <-> FADH2 + Fumarate  (cytosol)
   Genes: 411466.7.peg.259 and 411466.7.peg.260

8. fumarate reductase (FRD7)
   Fumarate + Ubiquinol-8 -> Ubiquinone-8 + Succinate  (cytosol)

9. succinate dehydrogenase (irreversible) (SUCDi)
   Ubiquinone-8 + Succinate -> Fumarate + Ubiquinol-8  (cytosol)
   Genes: 411466.7.peg.259 and 411466.7.peg.260

10. Fumarase (FUM), EC 4.2.1.2
   Fumarate + H2O <-> (S)-malate(2-)  (cytosol)
   Genes: 411466.7.peg.16

11. Malate Dehydrogenase (MDH), EC 1.1.1.299, 1.1.1.37
   (S)-malate(2-) + NAD+ <-> H+ + NADH + Oxaloacetate  (cytosol)
   Genes: 411466.7.peg.195

12. phosphoenolpyruvate carboxykinase (PPCKr)
   ATP + Oxaloacetate <-> ADP + CO2 + Phosphoenolpyruvate  (cytosol)

13. succinyl-CoA synthetase (ADP-forming) (SUCOAS), EC 6.2.1.5
   ATP + CoA + Succinate <-> ADP + phosphate + Succinyl-CoA  (cytosol)
   Genes: 411466.7.peg.2000 and 411466.7.peg.2001

14. succinyl-CoA:enzyme N6-(dihydrolipoyl)lysine S-succinyltransferase, irreversible (r0556ci)
   dihydrolipoamide + Succinyl-CoA -> S-Succinyldihydrolipoamide + CoA  (cytosol)
   Genes: 411466.7.peg.1823

Genes: 411466.7.peg.1823, 411466.7.peg.259, 411466.7.peg.260, 411466.7.peg.16, 411466.7.peg.195, 411466.7.peg.261, 411466.7.peg.2000, 411466.7.peg.2001